GCA_000026225.1 (dienerlab/2026_strain_course): bile acid 7alpha-dehydroxylation
Organism: an organism or community that the file does not name
5 reactions and 3 genes.

- H2O + Deoxycholoyl-CoA => 2 H+ + CoA + Deoxycholate in the cytosol. deoxycholoyl-CoA hydrolase (EC 2.8.3.25), encoded by CU928158_2_43.
- NAD + 3-dehydrocholoyl-CoA => H+ + NADH + 3-dehydro-delta4-choloyl-CoA in the cytosol. BAI3OXO-OXRED-RXN (EC 1.3.1.115), encoded by CU928158_2_2905 or CU928158_2_88.
- NAD + 3-dehydrochenodeoxycholoyl-CoA <=> H+ + NADH + 7alpha-hydroxy-3-oxochol-4-en-24-oyl-CoA in the cytosol. 3-oxocholoyl-CoA 4-desaturase (EC 1.3.1.115), encoded by CU928158_2_2905 or CU928158_2_88.
- H+ + 12alpha-hydroxy-3-oxochol-4,6-dien-24-oyl-CoA + Cholate => Choloyl-CoA + 12alpha-Hydroxy-3-oxochola-4,6-dienoate in the cytosol. bile acid CoA-transferase (EC 2.8.3.25), encoded by CU928158_2_43.
- H+ + 3-oxo-delta4,6-7-deoxy-chenodeoxycholoyl-CoA + Chenodiol => Chenodeoxycholoyl-CoA + 3-oxochol-4,6-dienoate-c0 in the cytosol. bile acid CoA-transferase (EC 2.8.3.25), encoded by CU928158_2_43.